Mada106 (Talon-Jost/SynCom), a genome-scale metabolic model of an organism or community that the file does not name: subsystems with one or two reactions (part 2 of 5)

- H2O + NADP + 2,5-Dioxopentanoate <-> 2 H+ + 2-Oxoglutarate + NADPH in the cytosol. 2,5-dioxopentanoate:NADP+ 5-oxidoreductase (EC 1.2.1.26), encoded by gnl_DSMZ_unitig_0_quiver_consensus_1021411_1022826 or gnl_DSMZ_unitig_0_quiver_consensus_1032980_1034398 or gnl_DSMZ_unitig_0_quiver_consensus_1567961_1566486 or gnl_DSMZ_unitig_0_quiver_consensus_2459018_2457528 or gnl_DSMZ_unitig_0_quiver_consensus_2879809_2881311 or gnl_DSMZ_unitig_0_quiver_consensus_3071914_3070475 or gnl_DSMZ_unitig_0_quiver_consensus_3193510_3192083.
Subsystem: D-glucuronate degradation II

- H2O + NADP + 2,5-Dioxopentanoate <-> 2 H+ + 2-Oxoglutarate + NADPH in the cytosol. 2,5-dioxopentanoate:NADP+ 5-oxidoreductase (EC 1.2.1.26), encoded by gnl_DSMZ_unitig_0_quiver_consensus_1021411_1022826 or gnl_DSMZ_unitig_0_quiver_consensus_1032980_1034398 or gnl_DSMZ_unitig_0_quiver_consensus_1567961_1566486 or gnl_DSMZ_unitig_0_quiver_consensus_2459018_2457528 or gnl_DSMZ_unitig_0_quiver_consensus_2879809_2881311 or gnl_DSMZ_unitig_0_quiver_consensus_3071914_3070475 or gnl_DSMZ_unitig_0_quiver_consensus_3193510_3192083.
Subsystem: D-xylose degradation III

- H2O + NADP + 2,5-Dioxopentanoate <-> 2 H+ + 2-Oxoglutarate + NADPH in the cytosol. 2,5-dioxopentanoate:NADP+ 5-oxidoreductase (EC 1.2.1.26), encoded by gnl_DSMZ_unitig_0_quiver_consensus_1021411_1022826 or gnl_DSMZ_unitig_0_quiver_consensus_1032980_1034398 or gnl_DSMZ_unitig_0_quiver_consensus_1567961_1566486 or gnl_DSMZ_unitig_0_quiver_consensus_2459018_2457528 or gnl_DSMZ_unitig_0_quiver_consensus_2879809_2881311 or gnl_DSMZ_unitig_0_quiver_consensus_3071914_3070475 or gnl_DSMZ_unitig_0_quiver_consensus_3193510_3192083.
Subsystem: L-lyxonate degradation

- H2O + NADP + 2,5-Dioxopentanoate <-> 2 H+ + 2-Oxoglutarate + NADPH in the cytosol. 2,5-dioxopentanoate:NADP+ 5-oxidoreductase (EC 1.2.1.26), encoded by gnl_DSMZ_unitig_0_quiver_consensus_1021411_1022826 or gnl_DSMZ_unitig_0_quiver_consensus_1032980_1034398 or gnl_DSMZ_unitig_0_quiver_consensus_1567961_1566486 or gnl_DSMZ_unitig_0_quiver_consensus_2459018_2457528 or gnl_DSMZ_unitig_0_quiver_consensus_2879809_2881311 or gnl_DSMZ_unitig_0_quiver_consensus_3071914_3070475 or gnl_DSMZ_unitig_0_quiver_consensus_3193510_3192083.
Subsystem: D-xylose degradation V

- 2 H+ + O2 + Oxalate -> 2 CO2 + H2O2 in the cytosol. oxalate:oxygen oxidoreductase (EC 1.2.3.4), encoded by gnl_DSMZ_unitig_0_quiver_consensus_838401_839828.
Subsystem: oxalate degradation IV

- H2O + 2 NAD + UDP-glucose <-> 3 H+ + 2 NADH + UDPglucuronate in the cytosol. UDP-glucose:NAD+ 6-oxidoreductase (EC 1.1.1.22), encoded by gnl_DSMZ_unitig_0_quiver_consensus_2305429_2304269.
Subsystem: UDP-alpha-D-glucuronate biosynthesis (from UDP-glucose)

- H2O + 2 NAD + UDP-glucose <-> 3 H+ + 2 NADH + UDPglucuronate in the cytosol. UDP-glucose:NAD+ 6-oxidoreductase (EC 1.1.1.22), encoded by gnl_DSMZ_unitig_0_quiver_consensus_2305429_2304269.
- UDP-N-acetylglucosamine <-> UDP-N-acetyl-D-galactosamine in the cytosol. UDP-N-acetyl-D-glucosamine 4-epimerase (EC 5.1.3.7), encoded by gnl_DSMZ_unitig_0_quiver_consensus_760249_759236.
Subsystem: teichuronic acid biosynthesis (B. subtilis 168)

- UDP-glucose -> H2O + UDP-4-oxo-6-deoxy-D-glucose in the cytosol. UDP-glucose 4,6-hydro-lyase (UDP-4-dehydro-6-deoxy-D-glucose-forming) (EC 4.2.1.76), encoded by gnl_DSMZ_unitig_0_quiver_consensus_786300_785329.
Subsystem: UDP-beta-L-rhamnose biosynthesis

- Glyoxalate + L-Alanine -> Pyruvate + Glycine in the cytosol. L-Alanine:glyoxylate aminotransferase (EC 2.6.1.44), encoded by gnl_DSMZ_unitig_0_quiver_consensus_3014638_3013385.
Subsystem: glycine biosynthesis III

- L-Alanine <-> D-Alanine in the cytosol. alanine racemase (EC 5.1.1.10, 5.1.1.1), encoded by gnl_DSMZ_unitig_0_quiver_consensus_2471289_2470603 or gnl_DSMZ_unitig_0_quiver_consensus_2486657_2485617.
Subsystem: L-alanine degradation I

- L-Alanine <-> D-Alanine in the cytosol. alanine racemase (EC 5.1.1.10, 5.1.1.1), encoded by gnl_DSMZ_unitig_0_quiver_consensus_2471289_2470603 or gnl_DSMZ_unitig_0_quiver_consensus_2486657_2485617.
Subsystem: ansatrienin biosynthesis

- L-Alanine <-> D-Alanine in the cytosol. alanine racemase (EC 5.1.1.10, 5.1.1.1), encoded by gnl_DSMZ_unitig_0_quiver_consensus_2471289_2470603 or gnl_DSMZ_unitig_0_quiver_consensus_2486657_2485617.
Subsystem: PWY-8072

- UDP-N-acetylglucosamine <-> UDP-N-acetyl-D-galactosamine in the cytosol. UDP-N-acetyl-D-glucosamine 4-epimerase (EC 5.1.3.7), encoded by gnl_DSMZ_unitig_0_quiver_consensus_760249_759236.
Subsystem: UDP-N-acetyl-D-galactosamine biosynthesis I

- H2O + 2 NAD + UDP-N-acetylglucosamine <-> 3 H+ + 2 NADH + UDP-N-acetyl-D-glucosaminouronate in the cytosol. UDP-N-acetyl-D-glucosamine:NAD+ 6-oxidoreductase (EC 1.1.1.136), encoded by gnl_DSMZ_unitig_0_quiver_consensus_234748_233594.
Subsystem: UDP-2,3-diacetamido-2,3-dideoxy-alpha-D-mannuronate biosynthesis

- H2O + 2 NAD + UDP-N-acetylglucosamine <-> 3 H+ + 2 NADH + UDP-N-acetyl-D-glucosaminouronate in the cytosol. UDP-N-acetyl-D-glucosamine:NAD+ 6-oxidoreductase (EC 1.1.1.136), encoded by gnl_DSMZ_unitig_0_quiver_consensus_234748_233594.
Subsystem: UDP-N-acetyl-alpha-D-galactosaminuronate biosynthesis

- 3 H2O + GTP -> PPi + 3 H+ + Formate + 2,5-Diamino-6-(5'-phosphoribosylamino)-4-pyrimidineone in the cytosol. GTP 7,8-8,9-dihydrolase (diphosphate-forming) (EC 3.5.4.25), encoded by gnl_DSMZ_unitig_0_quiver_consensus_2425293_2424118.
- Dihydroneopterin -> Glycolaldehyde + 6-hydroxymethyl dihydropterin in the cytosol. 2-amino-4-hydroxy-6-(D-erythro-1,2,3-trihydroxypropyl)-7,8-dihydropteridine glycolaldehyde-lyase (EC 4.1.2.25), no gene assigned.
Subsystem: 6-hydroxymethyl-dihydropterin diphosphate biosynthesis III (Chlamydia)

- L-Lysine <-> D-Lysine in the cytosol. lysine racemase (EC 5.1.1.10, 5.1.1.5), encoded by gnl_DSMZ_unitig_0_quiver_consensus_2471289_2470603.
- 2-Oxoglutarate + L-2-Aminoadipate <-> L-Glutamate + 2-Oxoadipate in the cytosol. L-2-Aminoadipate:2-oxoglutarate aminotransferase (EC 2.6.1.39), encoded by gnl_DSMZ_unitig_0_quiver_consensus_3072080_3073282.
Subsystem: L-lysine degradation V

- H+ + L-Lysine -> CO2 + Cadaverine in the cytosol. L-lysine carboxy-lyase (cadaverine-forming) (EC 4.1.1.18), encoded by gnl_DSMZ_unitig_0_quiver_consensus_116189_114885.
Subsystem: aminopropylcadaverine biosynthesis

- H+ + L-Lysine -> CO2 + Cadaverine in the cytosol. L-lysine carboxy-lyase (cadaverine-forming) (EC 4.1.1.18), encoded by gnl_DSMZ_unitig_0_quiver_consensus_116189_114885.
Subsystem: PWY0-1601

- H+ + L-Lysine -> CO2 + Cadaverine in the cytosol. L-lysine carboxy-lyase (cadaverine-forming) (EC 4.1.1.18), encoded by gnl_DSMZ_unitig_0_quiver_consensus_116189_114885.
Subsystem: lupanine biosynthesis

- H+ + L-Lysine -> CO2 + Cadaverine in the cytosol. L-lysine carboxy-lyase (cadaverine-forming) (EC 4.1.1.18), encoded by gnl_DSMZ_unitig_0_quiver_consensus_116189_114885.
Subsystem: desferrioxamine E biosynthesis

- H+ + L-Lysine -> CO2 + Cadaverine in the cytosol. L-lysine carboxy-lyase (cadaverine-forming) (EC 4.1.1.18), encoded by gnl_DSMZ_unitig_0_quiver_consensus_116189_114885.
Subsystem: desferrioxamine B biosynthesis

- H+ + L-Lysine -> CO2 + Cadaverine in the cytosol. L-lysine carboxy-lyase (cadaverine-forming) (EC 4.1.1.18), encoded by gnl_DSMZ_unitig_0_quiver_consensus_116189_114885.
Subsystem: bisucaberin biosynthesis

- ATP + L-Aspartate <-> ADP + 4-Phospho-L-aspartate in the cytosol. ATP:L-aspartate 4-phosphotransferase (EC 2.7.2.4), encoded by gnl_DSMZ_unitig_0_quiver_consensus_2725569_2724358.
- Phosphate + NADP + L-Aspartate4-semialdehyde <-> H+ + NADPH + 4-Phospho-L-aspartate in the cytosol. L-Aspartate-4-semialdehyde:NADP+ oxidoreductase (phosphorylating) (EC 1.2.1.11), encoded by gnl_DSMZ_unitig_0_quiver_consensus_1946527_1945466.
Subsystem: 3-dehydroquinate biosynthesis II (archaea)

- ATP + L-Aspartate <-> ADP + 4-Phospho-L-aspartate in the cytosol. ATP:L-aspartate 4-phosphotransferase (EC 2.7.2.4), encoded by gnl_DSMZ_unitig_0_quiver_consensus_2725569_2724358.
- Phosphate + NADP + L-Aspartate4-semialdehyde <-> H+ + NADPH + 4-Phospho-L-aspartate in the cytosol. L-Aspartate-4-semialdehyde:NADP+ oxidoreductase (phosphorylating) (EC 1.2.1.11), encoded by gnl_DSMZ_unitig_0_quiver_consensus_1946527_1945466.
Subsystem: spermidine biosynthesis II

- ATP + L-Aspartate <-> ADP + 4-Phospho-L-aspartate in the cytosol. ATP:L-aspartate 4-phosphotransferase (EC 2.7.2.4), encoded by gnl_DSMZ_unitig_0_quiver_consensus_2725569_2724358.
- Phosphate + NADP + L-Aspartate4-semialdehyde <-> H+ + NADPH + 4-Phospho-L-aspartate in the cytosol. L-Aspartate-4-semialdehyde:NADP+ oxidoreductase (phosphorylating) (EC 1.2.1.11), encoded by gnl_DSMZ_unitig_0_quiver_consensus_1946527_1945466.
Subsystem: grixazone biosynthesis

- ATP + L-Aspartate <-> ADP + 4-Phospho-L-aspartate in the cytosol. ATP:L-aspartate 4-phosphotransferase (EC 2.7.2.4), encoded by gnl_DSMZ_unitig_0_quiver_consensus_2725569_2724358.
- Phosphate + NADP + L-Aspartate4-semialdehyde <-> H+ + NADPH + 4-Phospho-L-aspartate in the cytosol. L-Aspartate-4-semialdehyde:NADP+ oxidoreductase (phosphorylating) (EC 1.2.1.11), encoded by gnl_DSMZ_unitig_0_quiver_consensus_1946527_1945466.
Subsystem: L-methionine biosynthesis IV

- ATP + L-Aspartate <-> ADP + 4-Phospho-L-aspartate in the cytosol. ATP:L-aspartate 4-phosphotransferase (EC 2.7.2.4), encoded by gnl_DSMZ_unitig_0_quiver_consensus_2725569_2724358.
- Phosphate + NADP + L-Aspartate4-semialdehyde <-> H+ + NADPH + 4-Phospho-L-aspartate in the cytosol. L-Aspartate-4-semialdehyde:NADP+ oxidoreductase (phosphorylating) (EC 1.2.1.11), encoded by gnl_DSMZ_unitig_0_quiver_consensus_1946527_1945466.
Subsystem: cremeomycin biosynthesis

- ATP + L-Aspartate <-> ADP + 4-Phospho-L-aspartate in the cytosol. ATP:L-aspartate 4-phosphotransferase (EC 2.7.2.4), encoded by gnl_DSMZ_unitig_0_quiver_consensus_2725569_2724358.
- Phosphate + NADP + L-Aspartate4-semialdehyde <-> H+ + NADPH + 4-Phospho-L-aspartate in the cytosol. L-Aspartate-4-semialdehyde:NADP+ oxidoreductase (phosphorylating) (EC 1.2.1.11), encoded by gnl_DSMZ_unitig_0_quiver_consensus_1946527_1945466.
Subsystem: PWY-6559-2

- NH3 + ATP + L-Aspartate -> PPi + 2 H+ + AMP + L-Asparagine in the cytosol. L-Aspartate:ammonia ligase (AMP-forming) (EC 6.3.5.4), encoded by gnl_DSMZ_unitig_0_quiver_consensus_2397074_2398876.
- H2O + ATP + L-Glutamine + L-Aspartate -> PPi + 2 H+ + L-Glutamate + AMP + L-Asparagine in the cytosol. L-aspartate:L-glutamine amido-ligase (AMP-forming) (EC 6.3.5.4), encoded by gnl_DSMZ_unitig_0_quiver_consensus_2397074_2398876.
Subsystem: L-asparagine biosynthesis I

- NH3 + ATP + L-Aspartate -> PPi + 2 H+ + AMP + L-Asparagine in the cytosol. L-Aspartate:ammonia ligase (AMP-forming) (EC 6.3.5.4), encoded by gnl_DSMZ_unitig_0_quiver_consensus_2397074_2398876.
Subsystem: L-asparagine biosynthesis II

- L-Aspartate -> NH3 + Fumarate in the cytosol. L-Aspartate ammonia-lyase (EC 4.3.1.1), encoded by gnl_DSMZ_unitig_0_quiver_consensus_3036938_3035538.
Subsystem: PWY-8419

- H2O + GSH -> L-Glutamate + Cys-Gly in the cytosol. glutathione gamma-glutamylaminopeptidase (EC 3.4.19.13), encoded by gnl_DSMZ_unitig_0_quiver_consensus_2013021_2011477.
Subsystem: 4-hydroxy-2-nonenal detoxification

- H2O + GSH -> L-Glutamate + Cys-Gly in the cytosol. glutathione gamma-glutamylaminopeptidase (EC 3.4.19.13), encoded by gnl_DSMZ_unitig_0_quiver_consensus_2013021_2011477.
- H2O + Cys-Gly -> Glycine + L-Cysteine in the cytosol. L-cysteinylglycine dipeptidase (EC 3.4.11.1, 3.4.1.1), encoded by gnl_DSMZ_unitig_0_quiver_consensus_1315690_1314266 or gnl_DSMZ_unitig_0_quiver_consensus_470873_469611.
Subsystem: glutathione degradation (DUG pathway-yeast)

- H2O + GSH -> L-Glutamate + Cys-Gly in the cytosol. glutathione gamma-glutamylaminopeptidase (EC 3.4.19.13), encoded by gnl_DSMZ_unitig_0_quiver_consensus_2013021_2011477.
Subsystem: S-(6-hydroxy-4-methylhexan-4-yl)-L-cysteinylglycine biosynthesis

- H2O + GSH -> L-Glutamate + Cys-Gly in the cytosol. glutathione gamma-glutamylaminopeptidase (EC 3.4.19.13), encoded by gnl_DSMZ_unitig_0_quiver_consensus_2013021_2011477.
Subsystem: indole glucosinolate activation (intact plant cell)

- H+ + ATP + CMP -> ADP + CDP in the cytosol. ATP:CMP phosphotransferase (EC 2.7.4.22, 2.7.4.14, 2.7.4.5), encoded by gnl_DSMZ_unitig_0_quiver_consensus_1011055_1011774.
- H+ + ATP + dCMP <-> ADP + dCDP in the cytosol. ATP:dCMP phosphotransferase (EC 2.7.4.22, 2.7.4.14, 2.7.4.5), encoded by gnl_DSMZ_unitig_0_quiver_consensus_1011055_1011774.
Subsystem: CMP phosphorylation

- ATP + Sulfate <-> PPi + APS in the cytosol. ATP:sulfate adenylyltransferase (EC 2.7.7.4), encoded by gnl_DSMZ_unitig_0_quiver_consensus_772182_770944 and gnl_DSMZ_unitig_0_quiver_consensus_773288_772383.
- ATP + Selenate -> PPi + H+ + Adenylylselenate in the cytosol. ATP:selenate adenylyltransferase (EC 2.7.7.4), encoded by gnl_DSMZ_unitig_0_quiver_consensus_772182_770944 and gnl_DSMZ_unitig_0_quiver_consensus_773288_772383.
Subsystem: dissimilatory sulfate reduction I (to hydrogen sufide))

- ATP + Sulfate <-> PPi + APS in the cytosol. ATP:sulfate adenylyltransferase (EC 2.7.7.4), encoded by gnl_DSMZ_unitig_0_quiver_consensus_772182_770944 and gnl_DSMZ_unitig_0_quiver_consensus_773288_772383.
- ATP + Selenate -> PPi + H+ + Adenylylselenate in the cytosol. ATP:selenate adenylyltransferase (EC 2.7.7.4), encoded by gnl_DSMZ_unitig_0_quiver_consensus_772182_770944 and gnl_DSMZ_unitig_0_quiver_consensus_773288_772383.
Subsystem: sulfite oxidation III

- ATP + Riboflavin -> H+ + ADP + FMN in the cytosol. ATP:riboflavin 5'-phosphotransferase (EC 2.7.1.26), encoded by gnl_DSMZ_unitig_0_quiver_consensus_1090589_1091527.
Subsystem: 5,6-dimethylbenzimidazole biosynthesis I (aerobic)

- ATP + Riboflavin -> H+ + ADP + FMN in the cytosol. ATP:riboflavin 5'-phosphotransferase (EC 2.7.1.26), encoded by gnl_DSMZ_unitig_0_quiver_consensus_1090589_1091527.
Subsystem: roseoflavin biosynthesis

- L-Serine <-> D-Serine in the cytosol. serine racemase (EC 5.1.1.10, 5.1.1.18), encoded by gnl_DSMZ_unitig_0_quiver_consensus_2471289_2470603.
- H2O + Ala-Ala -> 2 D-Alanine in the cytosol. D-Ala-D-Ala dipeptidase (EC 3.4.13.22), no gene assigned.
Subsystem: vancomycin resistance II

- L-Serine <-> D-Serine in the cytosol. serine racemase (EC 5.1.1.10, 5.1.1.18), encoded by gnl_DSMZ_unitig_0_quiver_consensus_2471289_2470603.
Subsystem: PWY-8140

- H2O2 + Methanol -> 2 H2O + Formaldehyde in the cytosol. methanol:hydrogen-peroxide oxidoreductase (EC 1.11.1.6, 1.11.1.21), encoded by gnl_DSMZ_unitig_0_quiver_consensus_1850471_1851892.
Subsystem: betanidin degradation

- H2O2 + Methanol -> 2 H2O + Formaldehyde in the cytosol. methanol:hydrogen-peroxide oxidoreductase (EC 1.11.1.6, 1.11.1.21), encoded by gnl_DSMZ_unitig_0_quiver_consensus_1850471_1851892.
- 2 H2O + 4 Semidione -> O2 + 4 Benzenediol in the cytosol. Benzenediol:oxygen oxidoreductase (EC 1.10.3.2), encoded by gnl_DSMZ_unitig_0_quiver_consensus_3182899_3184149.
Subsystem: matairesinol biosynthesis

- H2O2 + Methanol -> 2 H2O + Formaldehyde in the cytosol. methanol:hydrogen-peroxide oxidoreductase (EC 1.11.1.6, 1.11.1.21), encoded by gnl_DSMZ_unitig_0_quiver_consensus_1850471_1851892.
- 2 H2O + 4 Semidione -> O2 + 4 Benzenediol in the cytosol. Benzenediol:oxygen oxidoreductase (EC 1.10.3.2), encoded by gnl_DSMZ_unitig_0_quiver_consensus_3182899_3184149.
Subsystem: sesamin biosynthesis

- H2O2 + Methanol -> 2 H2O + Formaldehyde in the cytosol. methanol:hydrogen-peroxide oxidoreductase (EC 1.11.1.6, 1.11.1.21), encoded by gnl_DSMZ_unitig_0_quiver_consensus_1850471_1851892.
- 2 H2O + 4 Semidione -> O2 + 4 Benzenediol in the cytosol. Benzenediol:oxygen oxidoreductase (EC 1.10.3.2), encoded by gnl_DSMZ_unitig_0_quiver_consensus_3182899_3184149.
Subsystem: justicidin B biosynthesis

- H2O2 + Methanol -> 2 H2O + Formaldehyde in the cytosol. methanol:hydrogen-peroxide oxidoreductase (EC 1.11.1.6, 1.11.1.21), encoded by gnl_DSMZ_unitig_0_quiver_consensus_1850471_1851892.
Subsystem: baicalein degradation (hydrogen peroxide detoxification)

- H2O2 + Methanol -> 2 H2O + Formaldehyde in the cytosol. methanol:hydrogen-peroxide oxidoreductase (EC 1.11.1.6, 1.11.1.21), encoded by gnl_DSMZ_unitig_0_quiver_consensus_1850471_1851892.
Subsystem: luteolin triglucuronide degradation

- H2O2 + Methanol -> 2 H2O + Formaldehyde in the cytosol. methanol:hydrogen-peroxide oxidoreductase (EC 1.11.1.6, 1.11.1.21), encoded by gnl_DSMZ_unitig_0_quiver_consensus_1850471_1851892.
Subsystem: xanthommatin biosynthesis

- H2O + NAD + Formaldehyde -> 2 H+ + NADH + Formate in the cytosol. Formaldehyde:NAD+ oxidoreductase (EC 1.2.1.46), encoded by gnl_DSMZ_unitig_0_quiver_consensus_1021369_1022838 or gnl_DSMZ_unitig_0_quiver_consensus_1032995_1034419 or gnl_DSMZ_unitig_0_quiver_consensus_1567961_1566486 or gnl_DSMZ_unitig_0_quiver_consensus_2879791_2881311 or gnl_DSMZ_unitig_0_quiver_consensus_3071878_3070460.
Subsystem: formaldehyde oxidation IV (thiol-independent)

- 2 Cytochrome c3+ + L-Galactono-1,4-lactone -> 3 H+ + 2 Cytochrome c2+ + L-Ascorbate in the cytosol. L-Galactono-1,4-lactone:ferricytochrome-c oxidoreductase (EC 1.3.2.3), encoded by gnl_DSMZ_unitig_0_quiver_consensus_464023_465306.
- 2 Cytochrome c3+ + L-Ascorbate -> 2 H+ + 2 Cytochrome c2+ + Dehydroascorbate in the cytosol. rxn07494 (EC 1.3.2.3), encoded by gnl_DSMZ_unitig_0_quiver_consensus_464023_465306.
Subsystem: L-ascorbate biosynthesis VII (plants, D-galacturonate pathway)

- 2 Cytochrome c3+ + L-Galactono-1,4-lactone -> 3 H+ + 2 Cytochrome c2+ + L-Ascorbate in the cytosol. L-Galactono-1,4-lactone:ferricytochrome-c oxidoreductase (EC 1.3.2.3), encoded by gnl_DSMZ_unitig_0_quiver_consensus_464023_465306.
- 2 Cytochrome c3+ + L-Ascorbate -> 2 H+ + 2 Cytochrome c2+ + Dehydroascorbate in the cytosol. rxn07494 (EC 1.3.2.3), encoded by gnl_DSMZ_unitig_0_quiver_consensus_464023_465306.
Subsystem: L-ascorbate biosynthesis I (L-galactose pathway)

- 2 H+ + 2 Ascorbate radical -> L-Ascorbate + Dehydroascorbate in the cytosol. rxn02280 (EC 1.11.1.11), no gene assigned.
- H2O2 + L-Ascorbate -> 2 H2O + Dehydroascorbate in the cytosol. L-Ascorbate:hydrogen-peroxide oxidoreductase (EC 1.11.1.11), no gene assigned.
Subsystem: L-ascorbate degradation III

- 2 H+ + 2 Ascorbate radical -> L-Ascorbate + Dehydroascorbate in the cytosol. rxn02280 (EC 1.11.1.11), no gene assigned.
- H2O2 + L-Ascorbate -> 2 H2O + Dehydroascorbate in the cytosol. L-Ascorbate:hydrogen-peroxide oxidoreductase (EC 1.11.1.11), no gene assigned.
Subsystem: L-ascorbate degradation II (bacterial, aerobic)

- H+ + L-Ascorbate -> L-xylo-Hexulonolactone in the cytosol. rxn00449 (EC 1.1.3.8), encoded by gnl_DSMZ_unitig_0_quiver_consensus_462869_463987 or gnl_DSMZ_unitig_0_quiver_consensus_464014_465303.
- O2 + L-Gulonolactone -> H2O2 + L-xylo-Hexulonolactone in the cytosol. L-gulono-1,4-lactone:oxygen 2-oxidoreductase (EC 1.1.3.8), encoded by gnl_DSMZ_unitig_0_quiver_consensus_462869_463987 or gnl_DSMZ_unitig_0_quiver_consensus_464014_465303.
Subsystem: L-ascorbate biosynthesis IV (animals, D-glucuronate pathway)

- Ornithine <-> D-Ornithine in the cytosol. ornithine racemase (EC 5.1.1.10, 5.1.1.12), encoded by gnl_DSMZ_unitig_0_quiver_consensus_2471289_2470603.
- Carbamoylphosphate + Ornithine -> Phosphate + H+ + Citrulline in the cytosol. Carbamoyl-phosphate:L-ornithine carbamoyltransferase (EC 2.1.3.3), no gene assigned.
Subsystem: L-ornithine degradation II (Stickland reaction)

- Ornithine <-> D-Ornithine in the cytosol. ornithine racemase (EC 5.1.1.10, 5.1.1.12), encoded by gnl_DSMZ_unitig_0_quiver_consensus_2471289_2470603.
Subsystem: staphyloferrin A biosynthesis

- 2-Oxoglutarate + L-Tryptophan <-> L-Glutamate + Indolepyruvate in the cytosol. L-Tryptophan:2-oxoglutarate aminotransferase (EC 2.6.1.1, 2.6.1.57, 2.6.1.27), encoded by gnl_DSMZ_unitig_0_quiver_consensus_525012_523801.
- 2-Oxoglutarate + 5-Hydroxy-L-tryptophan <-> L-Glutamate + 5-Hydroxyindolepyruvate in the cytosol. 5-Hydroxy-L-tryptophan:2-oxoglutarate aminotransferase (EC 2.6.1.1, 2.6.1.57, 2.6.1.27), encoded by gnl_DSMZ_unitig_0_quiver_consensus_525012_523801.
Subsystem: L-tyrosine degradation II

- 2-Oxoglutarate + L-Tryptophan <-> L-Glutamate + Indolepyruvate in the cytosol. L-Tryptophan:2-oxoglutarate aminotransferase (EC 2.6.1.1, 2.6.1.57, 2.6.1.27), encoded by gnl_DSMZ_unitig_0_quiver_consensus_525012_523801.
- 2-Oxoglutarate + 5-Hydroxy-L-tryptophan <-> L-Glutamate + 5-Hydroxyindolepyruvate in the cytosol. 5-Hydroxy-L-tryptophan:2-oxoglutarate aminotransferase (EC 2.6.1.1, 2.6.1.57, 2.6.1.27), encoded by gnl_DSMZ_unitig_0_quiver_consensus_525012_523801.
Subsystem: 4-hydroxyphenylpyruvate biosynthesis

- 2-Oxoglutarate + L-Tryptophan <-> L-Glutamate + Indolepyruvate in the cytosol. L-Tryptophan:2-oxoglutarate aminotransferase (EC 2.6.1.1, 2.6.1.57, 2.6.1.27), encoded by gnl_DSMZ_unitig_0_quiver_consensus_525012_523801.
- 2-Oxoglutarate + 5-Hydroxy-L-tryptophan <-> L-Glutamate + 5-Hydroxyindolepyruvate in the cytosol. 5-Hydroxy-L-tryptophan:2-oxoglutarate aminotransferase (EC 2.6.1.1, 2.6.1.57, 2.6.1.27), encoded by gnl_DSMZ_unitig_0_quiver_consensus_525012_523801.
Subsystem: L-tyrosine degradation IV (to 4-methylphenol)

- 2-Oxoglutarate + L-Tryptophan <-> L-Glutamate + Indolepyruvate in the cytosol. L-Tryptophan:2-oxoglutarate aminotransferase (EC 2.6.1.1, 2.6.1.57, 2.6.1.27), encoded by gnl_DSMZ_unitig_0_quiver_consensus_525012_523801.
- 2-Oxoglutarate + 5-Hydroxy-L-tryptophan <-> L-Glutamate + 5-Hydroxyindolepyruvate in the cytosol. 5-Hydroxy-L-tryptophan:2-oxoglutarate aminotransferase (EC 2.6.1.1, 2.6.1.57, 2.6.1.27), encoded by gnl_DSMZ_unitig_0_quiver_consensus_525012_523801.
Subsystem: atromentin biosynthesis

- 2-Oxoglutarate + L-Tryptophan <-> L-Glutamate + Indolepyruvate in the cytosol. L-Tryptophan:2-oxoglutarate aminotransferase (EC 2.6.1.1, 2.6.1.57, 2.6.1.27), encoded by gnl_DSMZ_unitig_0_quiver_consensus_525012_523801.
- 2-Oxoglutarate + 5-Hydroxy-L-tryptophan <-> L-Glutamate + 5-Hydroxyindolepyruvate in the cytosol. 5-Hydroxy-L-tryptophan:2-oxoglutarate aminotransferase (EC 2.6.1.1, 2.6.1.57, 2.6.1.27), encoded by gnl_DSMZ_unitig_0_quiver_consensus_525012_523801.
Subsystem: L-tryptophan degradation IV (via indole-3-lactate)

- 2-Oxoglutarate + L-Phenylalanine <-> L-Glutamate + Phenylpyruvate in the cytosol. L-Phenylalanine:2-oxoglutarate aminotransferase (EC 2.6.1.1, 2.6.1.57, 2.6.1.27), encoded by gnl_DSMZ_unitig_0_quiver_consensus_525012_523801.
- 2-Oxoglutarate + L-Tyrosine <-> L-Glutamate + p-hydroxyphenylpyruvate in the cytosol. L-Tyrosine:2-oxoglutarate aminotransferase (EC 2.6.1.1), encoded by gnl_DSMZ_unitig_0_quiver_consensus_525012_523801.
Subsystem: tropane alkaloids biosynthesis

- L-Phenylalanine -> NH3 + (E)-Cinnamate in the cytosol. L-phenylalanine ammonia-lyase (trans-cinnamate-forming) (EC 4.3.1.23, 4.3.1.25), encoded by gnl_DSMZ_unitig_0_quiver_consensus_601711_603219.
Subsystem: phenylpropanoid biosynthesis, initial reactions

- L-Phenylalanine -> NH3 + (E)-Cinnamate in the cytosol. L-phenylalanine ammonia-lyase (trans-cinnamate-forming) (EC 4.3.1.23, 4.3.1.25), encoded by gnl_DSMZ_unitig_0_quiver_consensus_601711_603219.
Subsystem: ephedrine biosynthesis

- L-Phenylalanine -> NH3 + (E)-Cinnamate in the cytosol. L-phenylalanine ammonia-lyase (trans-cinnamate-forming) (EC 4.3.1.23, 4.3.1.25), encoded by gnl_DSMZ_unitig_0_quiver_consensus_601711_603219.
Subsystem: trans-cinnamoyl-CoA biosynthesis

- L-Phenylalanine -> NH3 + (E)-Cinnamate in the cytosol. L-phenylalanine ammonia-lyase (trans-cinnamate-forming) (EC 4.3.1.23, 4.3.1.25), encoded by gnl_DSMZ_unitig_0_quiver_consensus_601711_603219.
- ATP + CoA + Ferulate -> PPi + H+ + AMP + Feruloyl-CoA in the cytosol. Ferulate:CoA ligase (AMP-forming) (EC 6.2.1.34), encoded by gnl_DSMZ_unitig_0_quiver_consensus_1283061_1281646 or gnl_DSMZ_unitig_0_quiver_consensus_1560203_1558659 or gnl_DSMZ_unitig_0_quiver_consensus_211652_213187 or gnl_DSMZ_unitig_0_quiver_consensus_502254_503696 or gnl_DSMZ_unitig_0_quiver_consensus_905766_904294.
Subsystem: avenanthramide biosynthesis

- NAD + L-Lactate <-> H+ + Pyruvate + NADH in the cytosol. (S)-Lactate:NAD+ oxidoreductase (EC 1.1.1.27), encoded by gnl_DSMZ_unitig_0_quiver_consensus_140496_139081 or gnl_DSMZ_unitig_0_quiver_consensus_141284_140565 or gnl_DSMZ_unitig_0_quiver_consensus_2301076_2299763 or gnl_DSMZ_unitig_0_quiver_consensus_2301957_2301238.
- NAD + 3-Mercaptolactate <-> H+ + NADH + Mercaptopyruvate in the cytosol. 3-Mercaptolactate:NAD+ oxidoreductase (EC 1.1.1.27), encoded by gnl_DSMZ_unitig_0_quiver_consensus_140496_139081 or gnl_DSMZ_unitig_0_quiver_consensus_141284_140565 or gnl_DSMZ_unitig_0_quiver_consensus_2301076_2299763 or gnl_DSMZ_unitig_0_quiver_consensus_2301957_2301238.
Subsystem: pyruvate fermentation to lactate

- H2O + NADP + Acetaldehyde -> 2 H+ + NADPH + Acetate in the cytosol. Acetaldehyde:NADP+ oxidoreductase (EC 1.2.1.4), encoded by gnl_DSMZ_unitig_0_quiver_consensus_1021363_1022832 or gnl_DSMZ_unitig_0_quiver_consensus_1032950_1034404 or gnl_DSMZ_unitig_0_quiver_consensus_1567961_1566486 or gnl_DSMZ_unitig_0_quiver_consensus_2459042_2457567 or gnl_DSMZ_unitig_0_quiver_consensus_2879809_2881311 or gnl_DSMZ_unitig_0_quiver_consensus_3071947_3070475.
- H2O + NADP + 6-Oxohexanoate <-> 2 H+ + NADPH + Adipate in the cytosol. 6-Oxohexanoate:NADP oxidoreductase (EC 1.2.1.4), encoded by gnl_DSMZ_unitig_0_quiver_consensus_1021411_1022844 or gnl_DSMZ_unitig_0_quiver_consensus_1032938_1034398 or gnl_DSMZ_unitig_0_quiver_consensus_1567961_1566486 or gnl_DSMZ_unitig_0_quiver_consensus_2879809_2881311 or gnl_DSMZ_unitig_0_quiver_consensus_3071914_3070475.
Subsystem: 1,2-dichloroethane degradation

- H2O + NAD + 4-Oxobutanoate -> 2 H+ + NADH + Succinate in the cytosol. Succinate-semialdehyde:NAD+ oxidoreductase (EC 1.2.1.24), encoded by gnl_DSMZ_unitig_0_quiver_consensus_1021363_1022832 or gnl_DSMZ_unitig_0_quiver_consensus_1032989_1034404 or gnl_DSMZ_unitig_0_quiver_consensus_1567961_1566486 or gnl_DSMZ_unitig_0_quiver_consensus_2459018_2457528 or gnl_DSMZ_unitig_0_quiver_consensus_2879809_2881311 or gnl_DSMZ_unitig_0_quiver_consensus_3071914_3070475.
Subsystem: 4-aminobutanoate degradation IV

- H2O + NAD + 4-Oxobutanoate -> 2 H+ + NADH + Succinate in the cytosol. Succinate-semialdehyde:NAD+ oxidoreductase (EC 1.2.1.24), encoded by gnl_DSMZ_unitig_0_quiver_consensus_1021363_1022832 or gnl_DSMZ_unitig_0_quiver_consensus_1032989_1034404 or gnl_DSMZ_unitig_0_quiver_consensus_1567961_1566486 or gnl_DSMZ_unitig_0_quiver_consensus_2459018_2457528 or gnl_DSMZ_unitig_0_quiver_consensus_2879809_2881311 or gnl_DSMZ_unitig_0_quiver_consensus_3071914_3070475.
- 2-Oxoglutarate + beta-Alanine <-> L-Glutamate + 3-Oxopropanoate in the cytosol. beta-alanine:2-oxoglutarate aminotransferase (EC 2.6.1.120), encoded by gnl_DSMZ_unitig_0_quiver_consensus_1020694_1019390 or gnl_DSMZ_unitig_0_quiver_consensus_3014707_3013403 or gnl_DSMZ_unitig_0_quiver_consensus_3072092_3073279.
Subsystem: 4-aminobutanoate degradation I

- H2O + NAD + 4-Oxobutanoate -> 2 H+ + NADH + Succinate in the cytosol. Succinate-semialdehyde:NAD+ oxidoreductase (EC 1.2.1.24), encoded by gnl_DSMZ_unitig_0_quiver_consensus_1021363_1022832 or gnl_DSMZ_unitig_0_quiver_consensus_1032989_1034404 or gnl_DSMZ_unitig_0_quiver_consensus_1567961_1566486 or gnl_DSMZ_unitig_0_quiver_consensus_2459018_2457528 or gnl_DSMZ_unitig_0_quiver_consensus_2879809_2881311 or gnl_DSMZ_unitig_0_quiver_consensus_3071914_3070475.
Subsystem: N-methylpyrrolidone degradation

- H2O + NADP + 4-Oxobutanoate -> 2 H+ + NADPH + Succinate in the cytosol. Succinate-semialdehyde:NADP+ oxidoreductase (EC 1.2.1.79), encoded by gnl_DSMZ_unitig_0_quiver_consensus_1021411_1022826 or gnl_DSMZ_unitig_0_quiver_consensus_1032989_1034404 or gnl_DSMZ_unitig_0_quiver_consensus_1567961_1566486 or gnl_DSMZ_unitig_0_quiver_consensus_2459018_2457528 or gnl_DSMZ_unitig_0_quiver_consensus_2879809_2881311 or gnl_DSMZ_unitig_0_quiver_consensus_3071938_3070481.
- H2O + NAD + 5-Carboxymethyl-2-hydroxymuconic semialdehyde <-> 2 H+ + NADH + 5-Carboxymethyl-2-hydroxymuconate in the cytosol. 5-carboxymethyl-2-hydroxymuconic-semialdehyde:NAD+ oxidoreductase (EC 1.2.1.60), encoded by gnl_DSMZ_unitig_0_quiver_consensus_1021387_1022814 or gnl_DSMZ_unitig_0_quiver_consensus_1032989_1034404 or gnl_DSMZ_unitig_0_quiver_consensus_1567961_1566486 or gnl_DSMZ_unitig_0_quiver_consensus_2459018_2457528 or gnl_DSMZ_unitig_0_quiver_consensus_2879809_2881311 or gnl_DSMZ_unitig_0_quiver_consensus_3071914_3070475 or gnl_DSMZ_unitig_0_quiver_consensus_3193510_3192083.
Subsystem: 4-hydroxyphenylacetate degradation

- H2O + NADP + 4-Oxobutanoate -> 2 H+ + NADPH + Succinate in the cytosol. Succinate-semialdehyde:NADP+ oxidoreductase (EC 1.2.1.79), encoded by gnl_DSMZ_unitig_0_quiver_consensus_1021411_1022826 or gnl_DSMZ_unitig_0_quiver_consensus_1032989_1034404 or gnl_DSMZ_unitig_0_quiver_consensus_1567961_1566486 or gnl_DSMZ_unitig_0_quiver_consensus_2459018_2457528 or gnl_DSMZ_unitig_0_quiver_consensus_2879809_2881311 or gnl_DSMZ_unitig_0_quiver_consensus_3071938_3070481.
- 2-Oxoglutarate + beta-Alanine <-> L-Glutamate + 3-Oxopropanoate in the cytosol. beta-alanine:2-oxoglutarate aminotransferase (EC 2.6.1.120), encoded by gnl_DSMZ_unitig_0_quiver_consensus_1020694_1019390 or gnl_DSMZ_unitig_0_quiver_consensus_3014707_3013403 or gnl_DSMZ_unitig_0_quiver_consensus_3072092_3073279.
Subsystem: nicotine degradation I (pyridine pathway)

- H2O + NADP + 4-Oxobutanoate -> 2 H+ + NADPH + Succinate in the cytosol. Succinate-semialdehyde:NADP+ oxidoreductase (EC 1.2.1.79), encoded by gnl_DSMZ_unitig_0_quiver_consensus_1021411_1022826 or gnl_DSMZ_unitig_0_quiver_consensus_1032989_1034404 or gnl_DSMZ_unitig_0_quiver_consensus_1567961_1566486 or gnl_DSMZ_unitig_0_quiver_consensus_2459018_2457528 or gnl_DSMZ_unitig_0_quiver_consensus_2879809_2881311 or gnl_DSMZ_unitig_0_quiver_consensus_3071938_3070481.
- 2-Oxoglutarate + beta-Alanine <-> L-Glutamate + 3-Oxopropanoate in the cytosol. beta-alanine:2-oxoglutarate aminotransferase (EC 2.6.1.120), encoded by gnl_DSMZ_unitig_0_quiver_consensus_1020694_1019390 or gnl_DSMZ_unitig_0_quiver_consensus_3014707_3013403 or gnl_DSMZ_unitig_0_quiver_consensus_3072092_3073279.
Subsystem: 4-aminobutanoate degradation II

- H2O + NADP + 4-Oxobutanoate -> 2 H+ + NADPH + Succinate in the cytosol. Succinate-semialdehyde:NADP+ oxidoreductase (EC 1.2.1.79), encoded by gnl_DSMZ_unitig_0_quiver_consensus_1021411_1022826 or gnl_DSMZ_unitig_0_quiver_consensus_1032989_1034404 or gnl_DSMZ_unitig_0_quiver_consensus_1567961_1566486 or gnl_DSMZ_unitig_0_quiver_consensus_2459018_2457528 or gnl_DSMZ_unitig_0_quiver_consensus_2879809_2881311 or gnl_DSMZ_unitig_0_quiver_consensus_3071938_3070481.
Subsystem: nicotine degradation II (pyrrolidine pathway)

- H2O + NAD + Saccharopine <-> H+ + NADH + 2-Oxoglutarate + L-Lysine in the cytosol. N6-(L-1,3-Dicarboxypropyl)-L-lysine:NAD+ oxidoreductase (L-lysine-forming) (EC 1.5.1.7), encoded by gnl_DSMZ_unitig_0_quiver_consensus_2981304_2982590.
- 2-Oxoglutarate + L-2-Aminoadipate <-> L-Glutamate + 2-Oxoadipate in the cytosol. L-2-Aminoadipate:2-oxoglutarate aminotransferase (EC 2.6.1.39), encoded by gnl_DSMZ_unitig_0_quiver_consensus_3072080_3073282.
Subsystem: L-lysine biosynthesis IV

- ATP + H2CO3 + Acetyl-CoA -> Phosphate + H+ + ADP + Malonyl-CoA in the cytosol. Acetyl-CoA:carbon-dioxide ligase (ADP-forming) (EC 6.4.1.2), encoded by gnl_DSMZ_unitig_0_quiver_consensus_1152082_1150631 and (gnl_DSMZ_unitig_0_quiver_consensus_1899236_1900618 or gnl_DSMZ_unitig_0_quiver_consensus_2312037_2313608 or gnl_DSMZ_unitig_0_quiver_consensus_2327750_2326266 or gnl_DSMZ_unitig_0_quiver_consensus_508565_511753).
Subsystem: jadomycin biosynthesis

- L-Threonine -> Glycine + Acetaldehyde in the cytosol. L-threonine acetaldehyde-lyase (glycine-forming) (EC 4.1.2.48, 4.1.2.5), encoded by gnl_DSMZ_unitig_0_quiver_consensus_1030507_1029488.
- L-Allothreonine <-> Glycine + Acetaldehyde in the cytosol. L-Allothreonine acetaldehyde-lyase (EC 4.1.2.48, 4.1.2.5), encoded by gnl_DSMZ_unitig_0_quiver_consensus_1030507_1029488.
Subsystem: glycine biosynthesis IV

- L-Threonine -> Glycine + Acetaldehyde in the cytosol. L-threonine acetaldehyde-lyase (glycine-forming) (EC 4.1.2.48, 4.1.2.5), encoded by gnl_DSMZ_unitig_0_quiver_consensus_1030507_1029488.
- L-Allothreonine <-> Glycine + Acetaldehyde in the cytosol. L-Allothreonine acetaldehyde-lyase (EC 4.1.2.48, 4.1.2.5), encoded by gnl_DSMZ_unitig_0_quiver_consensus_1030507_1029488.
Subsystem: L-threonine degradation IV

- ATP + H2CO3 + Urea -> Phosphate + H+ + ADP + Allophanate in the cytosol. Urea:carbon-dioxide ligase (ADP-forming) (EC 6.3.4.6, 3.5.1.45), encoded by gnl_DSMZ_unitig_0_quiver_consensus_1780842_1779238.
- H2O + CO2 + ATP + Urea -> Phosphate + 2 H+ + ADP + Allophanate in the cytosol. Urea carboxylase (EC 6.3.4.6, 3.5.1.45), encoded by gnl_DSMZ_unitig_0_quiver_consensus_1780842_1779238.
Subsystem: urea degradation I

- H2O + L-Cysteine -> H+ + Pyruvate + NH3 + H2S in the cytosol. L-Cysteine hydrogen-sulfide-lyase (deaminating; pyruvate-forming) (EC 4.4.1.1, 4.2.1.15), encoded by gnl_DSMZ_unitig_0_quiver_consensus_1153011_1154315 or gnl_DSMZ_unitig_0_quiver_consensus_1877737_1876727 or gnl_DSMZ_unitig_0_quiver_consensus_2509802_2508678 or gnl_DSMZ_unitig_0_quiver_consensus_958988_957942.
Subsystem: L-cysteine degradation II

- 5 H+ + Nitrite + 3 NADPH -> 2 H2O + NH3 + 3 NADP in the cytosol. Nitrite reductase (NAD(P)H) (EC 1.7.1.4, 1.6.6.4), encoded by gnl_DSMZ_unitig_0_quiver_consensus_2181574_2184072.
Subsystem: nitrate reduction V (assimilatory)

- H+ + NADH + Nitrate -> H2O + Nitrite + NAD in the cytosol. nitrite:NAD+ oxidoreductase (EC 1.7.1.1, 1.6.6.1), encoded by gnl_DSMZ_unitig_0_quiver_consensus_2177794_2179938 and gnl_DSMZ_unitig_0_quiver_consensus_2180022_2181428.
- 8 H+ + Nitrite + 6 Reducedferredoxin -> 2 H2O + NH3 + 6 Oxidizedferredoxin in the cytosol. Ammonia:ferredoxin oxidoreductase (EC 1.7.7.1), encoded by gnl_DSMZ_unitig_0_quiver_consensus_1657124_1655502.
Subsystem: nitrate reduction II (assimilatory)

- CoA + 3-Oxoadipyl-CoA -> Acetyl-CoA + Succinyl-CoA in the cytosol. Succinyl-CoA:acetyl-CoA C-acyltransferase (EC 2.3.1.9, 2.3.1.16), encoded by gnl_DSMZ_unitig_0_quiver_consensus_1456255_1457514 or gnl_DSMZ_unitig_0_quiver_consensus_2229361_2230407.
Subsystem: 3-oxoadipate degradation

- CoA + 3-Oxoadipyl-CoA -> Acetyl-CoA + Succinyl-CoA in the cytosol. Succinyl-CoA:acetyl-CoA C-acyltransferase (EC 2.3.1.9, 2.3.1.16), encoded by gnl_DSMZ_unitig_0_quiver_consensus_1456255_1457514 or gnl_DSMZ_unitig_0_quiver_consensus_2229361_2230407.
Subsystem: 4-methylcatechol degradation (ortho cleavage)

- H+ + NADH + Glycerone-phosphate -> NAD + Glycerol-3-phosphate in the cytosol. sn-Glycerol-3-phosphate:NAD+ 2-oxidoreductase (EC 1.1.1.94), encoded by gnl_DSMZ_unitig_0_quiver_consensus_956862_957848.
- H+ + NADPH + Glycerone-phosphate -> NADP + Glycerol-3-phosphate in the cytosol. sn-Glycerol-3-phosphate:NADP+ 2-oxidoreductase (EC 1.1.1.94), encoded by gnl_DSMZ_unitig_0_quiver_consensus_956862_957848.
Subsystem: CDP-diacylglycerol biosynthesis II

- H+ + NADH + Glycerone-phosphate -> NAD + Glycerol-3-phosphate in the cytosol. sn-Glycerol-3-phosphate:NAD+ 2-oxidoreductase (EC 1.1.1.94), encoded by gnl_DSMZ_unitig_0_quiver_consensus_956862_957848.
- H+ + NADPH + Glycerone-phosphate -> NADP + Glycerol-3-phosphate in the cytosol. sn-Glycerol-3-phosphate:NADP+ 2-oxidoreductase (EC 1.1.1.94), encoded by gnl_DSMZ_unitig_0_quiver_consensus_956862_957848.
Subsystem: CDP-diacylglycerol biosynthesis I

- H+ + NADH + Glycerone-phosphate -> NAD + Glycerol-3-phosphate in the cytosol. sn-Glycerol-3-phosphate:NAD+ 2-oxidoreductase (EC 1.1.1.94), encoded by gnl_DSMZ_unitig_0_quiver_consensus_956862_957848.
- H+ + NADPH + Glycerone-phosphate -> NADP + Glycerol-3-phosphate in the cytosol. sn-Glycerol-3-phosphate:NADP+ 2-oxidoreductase (EC 1.1.1.94), encoded by gnl_DSMZ_unitig_0_quiver_consensus_956862_957848.
Subsystem: CDP-diacylglycerol biosynthesis III

- H+ + NADH + Glycerone-phosphate -> NAD + Glycerol-3-phosphate in the cytosol. sn-Glycerol-3-phosphate:NAD+ 2-oxidoreductase (EC 1.1.1.94), encoded by gnl_DSMZ_unitig_0_quiver_consensus_956862_957848.
Subsystem: phosphatidate biosynthesis (yeast)

- 3 H+ + 3 NADPH + Sulfite -> 3 H2O + 3 NADP + H2S in the cytosol. hydrogen-sulfide:NADP+ oxidoreductase (EC 1.8.1.2), no gene assigned.
Subsystem: thiosulfate oxidation I (to tetrathionate)

- ATP + L-Glutamate + L-Cysteine -> Phosphate + H+ + ADP + gamma-Glutamylcysteine in the cytosol. L-Glutamate:L-cysteine gamma-ligase (ADP-forming) (EC 6.3.2.2), encoded by gnl_DSMZ_unitig_0_quiver_consensus_582655_581534.
Subsystem: glutathione biosynthesis

- ATP + L-Glutamate + L-Cysteine -> Phosphate + H+ + ADP + gamma-Glutamylcysteine in the cytosol. L-Glutamate:L-cysteine gamma-ligase (ADP-forming) (EC 6.3.2.2), encoded by gnl_DSMZ_unitig_0_quiver_consensus_582655_581534.
Subsystem: homoglutathione biosynthesis

- ATP + L-Glutamate + L-Cysteine -> Phosphate + H+ + ADP + gamma-Glutamylcysteine in the cytosol. L-Glutamate:L-cysteine gamma-ligase (ADP-forming) (EC 6.3.2.2), encoded by gnl_DSMZ_unitig_0_quiver_consensus_582655_581534.
Subsystem: ophthalmate biosynthesis

- 2-Oxoglutarate + L-Cysteine <-> L-Glutamate + Mercaptopyruvate in the cytosol. L-Cysteine:2-oxoglutarate aminotransferase (EC 2.6.1.1), encoded by gnl_DSMZ_unitig_0_quiver_consensus_525012_523801.
Subsystem: L-cysteine degradation III